One subsystem of Corynebacterium glutamicum ATCC 13032 (ModelSEED/ProjectNotebooks), a genome-scale metabolic model of Corynebacterium glutamicum ATCC 13032: 9 reactions and 7 genes.
The model file names no subsystems; reactions are grouped by the subsystem or pathway that their identifiers have in BiGG, VMH, KEGG or MetaCyc, so a group may be only a fragment of its pathway.

reaction | equation | compartment | EC | gene rule | PMID
Palmitate:CoA ligase (AMP-forming) | Palmitate + ATP + H+ + CoA → PPi + Palmitoyl-CoA + AMP | cytosol | 6.2.1.3 | peg_2231 or peg_2774 or peg_54 or peg_436 | -
malonyl-ACP:[acyl-carrier-protein] transferase | ACP + Malonyl-CoA ⇌ Malonyl-acyl-carrierprotein- + CoA | cytosol | 2.3.1.39, 2.3.1.85, 2.3.1.86 | GAP | -
(3R)-3-Hydroxytetradecanoyl-[acyl-carrier-protein]:NADP+ | NADP + HMA ⇌ NADPH + H+ + 3-oxotetradecanoyl-acp | cytosol | 1.1.1.100, 2.3.1.85, 2.3.1.86 | peg_56 or peg_586 | -
(3R)-3-Hydroxydodecanoyl-[acyl-carrier-protein]:NADP+ oxidoreductase | NADP + D-3-Hydroxydodecanoyl-[acp] ⇌ NADPH + 3-oxododecanoyl-acp + H+ | cytosol | 1.1.1.100, 2.3.1.85, 2.3.1.86 | peg_56 or peg_586 | -
(3R)-3-Hydroxyoctanoyl-[acyl-carrier-protein]:NADP+ oxidoreductase | NADP + (R)-3-Hydroxyoctanoyl-[acyl-carrier protein] ⇌ NADPH + 3-oxooctanoyl-acp + H+ | cytosol | 1.1.1.100, 2.3.1.85, 2.3.1.86 | peg_56 or peg_586 | -
(3R)-3-Hydroxybutanoyl-[acyl-carrier protein]:NADP+ oxidoreductase | NADP + (R)-3-Hydroxybutanoyl-[acyl-carrier protein] ⇌ NADPH + Acetoacetyl-ACP + H+ | cytosol | 1.1.1.100, 2.3.1.85, 2.3.1.86 | peg_56 or peg_586 | -
(3R)-3-Hydroxypalmitoyl-[acyl-carrier-protein]:NADP+ oxidoreductase | NADP + R-3-hydroxypalmitoyl-acyl-carrierprotein- ⇌ 3-oxohexadecanoyl-acp + NADPH + H+ | cytosol | 1.1.1.100, 2.3.1.85, 2.3.1.86 | peg_56 or peg_586 | -
(3R)-3-Hydroxyhexanoyl-[acyl-carrier-protein]:NADP+ oxidoreductase | NADP + D-3-Hydroxyhexanoyl-[acp] ⇌ NADPH + 3-Oxohexanoyl-[acp] + H+ | cytosol | 1.1.1.100, 2.3.1.85, 2.3.1.86 | peg_56 or peg_586 | -
(3R)-3-Hydroxydecanoyl-[acyl-carrier-protein]:NADP+ oxidoreductase | (R)-3-Hydroxydecanoyl-[acyl-carrier protein] + NADP ⇌ NADPH + 3-oxodecanoyl-acp + H+ | cytosol | 1.1.1.100, 2.3.1.85, 2.3.1.86 | peg_56 or peg_586 | -

Subsystem: Fatty acid biosynthesis